Pathway: Homologous recombination - Aliarcobacter butzleri 7h1h
KEGG pathway abl03440
Organism: Aliarcobacter butzleri 7h1h (Prokaryotes > Bacteria > Campylobacterota > Aliarcobacter)
Projected from a reference pathway through KEGG orthologs, so not all of it need apply to this organism.
Class: Genetic Information Processing > Replication and repair

Homologous recombination (HR) is essential for the accurate repair of DNA double-strand breaks (DSBs), potentially lethal lesions. HR takes place in the late S-G2 phase of the cell cycle and involves the generation of a single-stranded region of DNA, followed by strand invasion, formation of a Holliday junction, DNA synthesis using the intact strand as a template, branch migration and resolution. It is investigated that RecA/Rad51 family proteins play a central role. The breast cancer susceptibility protein Brca2 and the RecQ helicase BLM (Bloom syndrome mutated) are tumor suppressors that maintain genome integrity, at least in part, through HR.

## Genes
- recJ (A7H1H_2218): single-stranded DNA-specific exonuclease [K07462; EC 3.1.-.-]
- ssb (A7H1H_0244): single-strand DNA binding protein [K03111]
- recR (A7H1H_1289): recombination protein [K06187]
- recA (A7H1H_2187): recombinase [K03553]
- ruvA (A7H1H_0730): RuvABC resolvasome, subunit RuvA [K03550]
- ruvB (A7H1H_1712): RuvABC resolvasome, subunit RuvB [K03551; EC 5.6.2.4]
- ruvC (A7H1H_2300): RuvABC resolvasome, subunit RuvC [K01159; EC 3.1.21.10]
- A7H1H_1401: helicase, RecD/TraA family (non-RecBCD) [K03581; EC 3.1.11.5]
- dnaE (A7H1H_2222): DNA polymerase III, alpha subunit [K02337; EC 2.7.7.7]
- dnaN (A7H1H_0002): DNA polymerase III, beta subunit [K02338; EC 2.7.7.7]
- dnaX (A7H1H_0287): DNA polymerase III, gamma and tau subunits [K02343; EC 2.7.7.7]
- holA (A7H1H_0242): DNA polymerase III, delta subunit [K02340; EC 2.7.7.7]
- holB (A7H1H_1205): DNA polymerase III, delta prime subunit [K02341; EC 2.7.7.7]
- dnaQ1 (A7H1H_0505): DNA polymerase III, epsilon subunit [K02342; EC 2.7.7.7]
- dnaQ2 (A7H1H_0511): DNA polymerase III, epsilon subunit [K02342; EC 2.7.7.7]
- dnaQ3 (A7H1H_0842): DNA polymerase III, epsilon subunit [K02342; EC 2.7.7.7]
- priA (A7H1H_1410): primosomal protein N' [K04066; EC 5.6.2.4]
